Ascorbate and aldarate metabolism in Lacticaseibacillus rhamnosus
Subsystem of Lactobacillus rhamnosus strain Lrh12 (Tjmoutinho/Lactobacillus), a genome-scale metabolic model of Lacticaseibacillus rhamnosus. It holds 3 reactions and 4 genes.
The model file names no subsystems; reactions are grouped by the subsystem or pathway that their identifiers have in BiGG, VMH, KEGG or MetaCyc, so a group may be only a fragment of its pathway.

1. galactarate hydro-lyase (5-dehydro-4-deoxy-D-glucarate-forming) (rxn03887_c), EC 4.2.1.42
   D-Mucic acid => H2O + 5-Dehydro-4-deoxy-D-glucarate  (cytosol)
   Genes: 47715_._169_._peg_._381

2. L-ascorbate 6-phosphate lactonase (rxn07492_c), EC 3.1.1.-
   H2O + L-Ascorbate 6-phosphate => 3-keto-L-gulonate-6-phosphate  (cytosol)
   Genes: 47715_._169_._peg_._1168 or 47715_._169_._peg_._683

3. rxn07493 (rxn07493_c), EC 2.7.7.-, 2.7.7.69
   Phosphate + H+ + GDP-L-galactose <=> GDP + L-Galactose 1-phosphate  (cytosol)
   Genes: 47715_._169_._peg_._2529